One subsystem of iZM4_478 (danlab-uw/zmRBA), a genome-scale metabolic model of Zymomonas mobilis subsp. mobilis ZM4 = ATCC 31821: 5 reactions and 8 genes.

- Acetyl-CoA + ATP + Bicarbonate -> ADP + H+ + Malonyl-CoA + Phosphate in the cytoplasm. acetyl-CoA carboxylase (EC 6.4.1.2), encoded by ZMO0583 and ZMO0599 and ZMO0735 and ZMO0736.
- acyl carrier protein + Malonyl-CoA <-> CoA + Malonyl-[acyl-carrier protein] in the cytoplasm. Malonyl-CoA-ACP transacylase (EC 2.3.1.39), encoded by ZMO1223 and ZMO1279.
- Acetyl-ACP + H+ + Malonyl-[acyl-carrier protein] -> acyl carrier protein + Acetoacetyl-ACP + CO2 in the cytoplasm. beta-ketoacyl-ACP synthase (EC 2.3.1.41), encoded by ZMO1278.
- acyl carrier protein + Acetyl-CoA <-> Acetyl-ACP + CoA in the cytoplasm. Acetyl-CoA ACP transacylase (EC 2.3.1.38), encoded by ZMO1279 and ZMO1899.
- Acetyl-CoA + H+ + Malonyl-[acyl-carrier protein] -> Acetoacetyl-ACP + CO2 + CoA in the cytoplasm. beta-ketoacyl-ACP synthase (2) (EC 2.3.1.180), encoded by ZMO1899.

Genes: ZMO0583, ZMO0599, ZMO0735, ZMO0736, ZMO1279, ZMO1899, ZMO1278, ZMO1223

Subsystem: Membrane Lipid Metabolism